One subsystem of AGORA2 Clostridium botulinum Ba4 str 657, a genome-scale metabolic model of Clostridium botulinum Ba4 str 657, version 2.01: 20 reactions and 26 genes.

reaction | equation | compartment | EC | gene rule | PMID
Cytosine Deaminase | cytosine + H2O + H+ → Ammonium + uracil | cytosol | 3.5.4.1 | WP_003361836.1 or CLJ_RS12410 | -
Dihydrouracil Dehydrogenase (NADP) | 5,6-dihydrouracil + NADP+ ⇌ H+ + NADPH + uracil | cytosol | 1.3.1.2 | CLJ_RS16085 | -
Pyrimidine-Nucleoside Phosphorylase (Uracil) | phosphate + Uridine ⇌ alpha-D-Ribose 1-phosphate + uracil | cytosol | 2.4.2.2, 2.4.2.3 | CLJ_RS11245 or WP_012720938.1 | -
pyrimidine nucleoside phosphorylase cytosine | cytosine + alpha-D-Ribose 1-phosphate ⇌ Cytidine + phosphate | cytosol | 2.4.2.2 | WP_012720938.1 or CLJ_RS11245 | -
Cytidine Deaminase | Cytidine + H2O + H+ → Ammonium + Uridine | cytosol | 3.5.4.5 | (WP_003360311.1 or WP_003357963.1 or CLJ_RS19070 or CLJ_RS16825 or WP_003360449.1 or CLJ_RS02890 or WP_003360556.1) or CLJ_RS07350 | -
dCMP deaminase irreversible | dCMP + H2O + H+ → dUMP + Ammonium | cytosol | - | CLJ_RS02325 | -
5-Nucleotidase (dUMP) | dUMP + H2O → Deoxyuridine + phosphate | cytosol | 3.1.3.5, 3.1.3.89 | WP_012720352.1 or CLJ_RS02785 | -
dCTP aminohydrolase (dUMP-forming) | dCTP + 2 H2O → dUMP + Ammonium + Diphosphate | cytosol | - | WP_003360311.1 or CLJ_RS16825 or WP_003360449.1 or CLJ_RS19070 or WP_003357963.1 or WP_003360556.1 or CLJ_RS02890 | -
NAD dependent dihydoorotic acid dehydrogenase | (S)-dihydroorotate + NAD+ → H+ + NADH + Orotate | cytosol | - | 515621.3.3688_11.peg or 515621.3.3689_10.peg | -
Dihydropyrimidinase (5, 6-Dihydrouracil) | 5,6-dihydrouracil + H2O → N-carbamoyl-beta-alaninate + H+ | cytosol | 3.5.2.2 | WP_003359910.1 or CLJ_RS05570 | -
Dihydropyrimidinase (Dihydrothymine) | 5,6-dihydrothymine + H2O → 3-Ureidoisobutyrate + H+ | cytosol | 3.5.2.2 | WP_003359910.1 or CLJ_RS05570 | -
Dihydrothymin Dehydrogenase (NADP) | 5,6-dihydrothymine + NADP+ ⇌ H+ + NADPH + Thymine | cytosol | 1.3.1.2 | CLJ_RS16085 | -
DUTP Diphosphatase | dUTP + H2O → dUMP + H+ + Diphosphate | cytosol | 3.6.1.-, 3.6.1.23, 3.6.1.9 | CLJ_RS07650 or (CLJ_RS03240 or CLJ_RS03730 or WP_012720848.1 or WP_003359624.1) | -
5-Methylcytosine aminohydrolase | 5-Methylcytosine + H2O + H+ → Ammonium + Thymine | cytosol | 3.5.4.1 | CLJ_RS12410 or WP_003361836.1 | -
5-Nucleotidase (dCMP) | dCMP + H2O → Deoxycytidine + phosphate | cytosol | 3.1.3.5, 3.1.3.89 | WP_012720352.1 | -
Deoxycytidine Deaminase | Deoxycytidine + H2O + H+ → Deoxyuridine + Ammonium | cytosol | 3.5.4.5 | (WP_003360311.1 or WP_003360556.1 or CLJ_RS02890 or WP_003357963.1 or CLJ_RS19070 or CLJ_RS16825 or WP_003360449.1) or CLJ_RS07350 | -
5-Nucleotidase (CMP) | CMP + H2O → Cytidine + phosphate | cytosol | 3.1.3.5, 3.1.3.91 | WP_012720352.1 | -
5-Nucleotidase (dTMP) | dTMP + H2O → phosphate + Thymidine | cytosol | 3.1.3.35, 3.1.3.5, 3.1.3.89 | WP_012720352.1 | -
P1,P4-Bis(5-nucleosyl)-tetraphosphate nucleotidohydrolase | H2O + P1,P4-Bis(5-uridyl) tetraphosphate; UppppU ⇌ 2 H+ + UMP + UTP | cytosol | 3.6.1.17 | CLJ_RS08365 | -
5-Nucleotidase (UMP) | H2O + UMP → phosphate + Uridine | cytosol | 3.1.3.5 | WP_012720352.1 | -

Subsystem: Pyrimidine catabolism